Carbohydrates and related molecules in an organism or community that the file does not name
Subsystem of SRR9220777.asm1 (Gibbons-Lab/2021_microbiome_course_data), a genome-scale metabolic model of an organism or community that the file does not name. It holds 6 reactions and 4 genes.
The model file names no subsystems; reactions are grouped by the subsystem or pathway that their identifiers have in BiGG, VMH, KEGG or MetaCyc, so a group may be only a fragment of its pathway.

1. Arabinose reductase, EC 1.1.1.2, 1.1.1.21
   L-Arabinose + H+ + NADPH <=> L Arabinitol + NADP+  (cytosol)
   Genes: k141_18_108
   MetaNetX MNXR95911

2. Gluconokinase, EC 2.7.1.12
   ATP + D Gluconate <=> 6-Phospho-D-gluconate + ADP + H+  (cytosol)
   Rhea 19433, 19434; KEGG R01737; MetaNetX MNXR100390

3. Alpha N arabinofuranosidase
   Alpha L Arabinan + 3 H2O => 3 L-Arabinose  (extracellular space)
   Genes: k141_15_535
   MetaNetX MNXR100955

4. Methyl cis aconitase
   2-Methylcitrate <=> Methylisocitrate  (cytosol)
   MetaNetX MNXR95385

5. Maltodextrin glucosidase  dextrin
   Dextrin + 2 H2O => 2 D-Glucose  (cytosol)
   Genes: k141_17_43
   MetaNetX MNXR101624

6. Tartrate decarboxylase, EC 4.1.1.73
   H+ + L-tartrate => CO2 + (R)-Glycerate  (cytosol)
   Genes: k141_18_43
   Rhea 13317, 13318; KEGG R01751; MetaNetX MNXR104719